AGORA2 Selenomonas ruminantium L14, a genome-scale metabolic model of Selenomonas ruminantium L14: subsystems with one or two reactions

Benzoate degradation
- 2-Hydroxymuconate <=> 4-Oxalocrotonate in the cytosol. 4-oxalocrotonate tautomerase (EC 5.3.2.6), encoded by Selenomonas_ruminantium_L14__.RAST.CDS.2292.
- 2-Carboxy-2,5-dihydro-5-oxofuran-2-acetate + proton => 5-Oxo-4,5-dihydrofuran-2-acetate + Carbon dioxide in the cytosol. 4-carboxymuconolactone decarboxylase (EC 4.1.1.44), encoded by Selenomonas_ruminantium_L14__.RAST.CDS.2855 or Selenomonas_ruminantium_L14__.RAST.CDS.2279 or Selenomonas_ruminantium_L14__.RAST.CDS.2280.

Carbon fixation pathways in prokaryotes
- 3-hydroxypropanoyl-CoA(4-) <=> Water + acryloyl-CoA(4-) in the cytosol. 3-Hydroxypropionyl-CoA hydro-lyase, encoded by Selenomonas_ruminantium_L14__.RAST.CDS.2712.

Butanoate metabolism
- (S)-2-Acetolactate + proton => (R)-Acetoin + Carbon dioxide in the cytosol. acetolactate decarboxylase (EC 4.1.1.5), encoded by Selenomonas_ruminantium_L14__.RAST.CDS.774.
- D-Malate + Nicotinamide adenine dinucleotide => Carbon dioxide + Nicotinamide adenine dinucleotide - reduced + Pyruvate in the cytosol. malate decarboxylating oxidoreductase (decarboxylating) (EC 1.1.1.83), encoded by Selenomonas_ruminantium_L14__.RAST.CDS.1505 and Selenomonas_ruminantium_L14__.RAST.CDS.1505.

Ascorbate and aldarate metabolism
- L-ascorbate-6-phosphate + Water => 3-keto-L-gulonate-6-phosphate + proton in the cytosol. L-ascorbate 6-phosphate lactonase (EC 3.1.1.-), encoded by Selenomonas_ruminantium_L14__.RAST.CDS.595.

Beta-alanine metabolism
- L-aspartate + proton => beta-alanine + Carbon dioxide in the cytosol. Aspartate 1-Decarboxylase (EC 4.1.1.11, 4.1.1.15), encoded by Selenomonas_ruminantium_L14__.RAST.CDS.210.

Aminobenzoate degradation
- Benzamide + Water => benzoate + Ammonium in the cytosol. Acylamide aminohydrolase (EC 3.5.1.4), encoded by Selenomonas_ruminantium_L14__.RAST.CDS.1602.

Transport, extracellular
- Benzamide [extracellular space] <=> Benzamide [periplasm]. Benzamide diffusion extracellular to periplasm, no gene assigned.

Nucleotide sugar metabolism
- dTTP + D-Glucose 1-phosphate + proton => dTDP-glucose(2-) + Diphosphate in the cytosol. Glucose-1-Phosphate Thymidylyltransferase (EC 2.7.7.24), encoded by Selenomonas_ruminantium_L14__.RAST.CDS.1275.
- dTDP-glucose(2-) => dTDP-4-dehydro-6-deoxy-alpha-D-glucose(2-) + Water in the cytosol. DTDPglucose 4, 6-Dehydratase (EC 4.2.1.46), encoded by Selenomonas_ruminantium_L14__.RAST.CDS.1273.

tRNA Charging
- L-Glutamyl-tRNA(Glu) + proton + Nicotinamide adenine dinucleotide phosphate - reduced => L-Glutamate 1-semialdehyde + Nicotinamide adenine dinucleotide phosphate + tRNA (Glu) in the cytosol. glutamyl-tRNA reductase (EC 1.2.1.70), encoded by Selenomonas_ruminantium_L14__.RAST.CDS.1894.
- ATP + L-glutamate + tRNA (Glu) => AMP + L-Glutamyl-tRNA(Glu) + Diphosphate in the cytosol. Glutamyl-tRNA synthetase (EC 6.1.1.17), encoded by Selenomonas_ruminantium_L14__.RAST.CDS.1810.

Tetrahydrobiopterin metabolism
- GTP + Water => 7,8-dihydroneopterin 3-triphosphate(4-) + Formate + proton in the cytosol. GTP Cyclohydrolase I (EC 3.5.4.16), encoded by Selenomonas_ruminantium_L14__.RAST.CDS.352 or Selenomonas_ruminantium_L14__.RAST.CDS.2203.

Miscellaneous
- Carbon dioxide + Water <=> proton + Bicarbonate in the cytosol. Carboxylic Acid Dissociation (EC 4.2.1.1), encoded by Selenomonas_ruminantium_L14__.RAST.CDS.283.

Nitrogen metabolism
- 16 ATP + 8 Reduced ferredoxin + 16 Water + 2 Nitrogen => 16 ADP + 8 Oxidized ferredoxin + 2 Hydrogen + 12 proton + 4 Ammonium + 16 hydrogenphosphate in the cytosol. Nitrogenase (EC 1.19.6.1), encoded by Selenomonas_ruminantium_L14__.RAST.CDS.2044 or Selenomonas_ruminantium_L14__.RAST.CDS.2043.

Unassigned
- proton + Oxaloacetate => Carbon dioxide + Pyruvate in the cytosol. Oxaloacetate Decarboxylase (EC 1.1.1.38, 1.1.1.40, 4.1.1.-, 4.1.1.3), encoded by Selenomonas_ruminantium_L14__.RAST.CDS.3012 or Selenomonas_ruminantium_L14__.RAST.CDS.793.

Oxidative phosphorylation
- Water + Diphosphate => proton + 2 hydrogenphosphate in the cytosol. Inorganic Diphosphatase (EC 3.6.1.1), encoded by Selenomonas_ruminantium_L14__.RAST.CDS.2174.

ROS detoxification
- Hydrogen peroxide + Reduced thioredoxin => 2 Water + Oxidized thioredoxin in the cytosol. hydrogen peroxide reductase (thioredoxin) (EC 1.11.1.7), encoded by Selenomonas_ruminantium_L14__.RAST.CDS.815.